Pathway: Biosynthesis of various plant secondary metabolites - Streptococcus suis P1/7 (serotype 2)
KEGG pathway ssi00999
Organism: Streptococcus suis P1/7 (serotype 2) (Prokaryotes > Bacteria > Bacilli > Streptococcus)
The steps and any description are KEGG's general ones. This genome's genes are matched to them by orthology.
Class: Metabolism > Biosynthesis of other secondary metabolites

[Reactions]
- L-Methionine => S-Adenosyl-L-methionine. Orthophosphate + Diphosphate + S-Adenosyl-L-methionine <=> ATP + L-Methionine + H2O (R00177, EC 2.5.1.6). Catalysed by S-adenosylmethionine synthetase: metK (SSU1435).
- cis-beta-D-Glucosyl-2-hydroxycinnamate => cis-2-Hydroxycinnamate. cis-beta-D-Glucosyl-2-hydroxycinnamate + H2O <=> cis-2-Hydroxycinnamate + D-Glucose (R04998, EC 3.2.1.21). Catalysed by beta-glucosidase: SSU1929, SSU1927.
